Ascorbate and aldarate metabolism in Salmonella enterica subsp enterica serovar Enteritidis str 2010K 2599
Subsystem of AGORA2 Salmonella enterica subsp enterica serovar Enteritidis str 2010K 2599, a genome-scale metabolic model of Salmonella enterica subsp enterica serovar Enteritidis str 2010K 2599, version 2.01. It holds 6 reactions and 4 genes.

1. L-ascorbate 6-phosphate lactonase, EC 3.1.1.-
   L-ascorbate-6-phosphate + H2O => 3-keto-L-gulonate-6-phosphate + H+  (cytosol)
   Genes: YS1_RS0110960

2. galactarate dehydratase, EC 4.2.1.42
   D-Galactarate => 5-Dehydro-4-deoxy-D-glucarate + H2O  (cytosol)
   Genes: YS1_RS0117680

3. 5-dehydro-4-deoxyglucarate aldolase, EC 4.1.2.20
   5-Dehydro-4-deoxy-D-glucarate => 2-Hydroxy-3-oxopropanoate + Pyruvate  (cytosol)
   Genes: YS1_RS0117675

4. 2-dehydro-3-deoxyglucarate aldolase (EC 4.1.2.20)
   2-Hydroxy-3-oxopropanoate + Pyruvate <=> 2-Dehydro-3-deoxy-D-glucarate  (cytosol)
   Genes: YS1_RS0117675

5. glucarate dehydratase, EC 4.2.1.40
   D-glucarate(2-) => 5-Dehydro-4-deoxy-D-glucarate + H2O  (cytosol)
   Genes: YS1_RS0109060

6. D-glucarate hydro-lyase, EC 4.2.1.40
   D-glucarate(2-) => 2-Dehydro-3-deoxy-D-glucarate + H2O  (cytosol)
   Genes: YS1_RS0109060

Genes: YS1_RS0117675, YS1_RS0110960, YS1_RS0117680, YS1_RS0109060